output_orthofinder_from_ec042 (PaulineGHG/aucomana): L-lysine fermentation to acetate and butanoate
Organism: an organism or community that the file does not name
3 reactions and 6 genes.

- ATP + acetate <-> ADP + acetyl phosphate in the cytosol. Acetate kinase, encoded by (UTI89_C3550) or (UTI89_C2579).
- phosphate + acetyl-CoA <-> acetyl phosphate + CoA in the cytosol. phosphate acetyltransferase, encoded by UTI89_C2581.
- 2 acetyl-CoA <-> CoA + acetoacetyl-CoA in the cytosol. acetyl-CoA acetyltransferase, encoded by (UTI89_C4430) or (UTI89_C2506) or (UTI89_C2626).